Gut microbiome atlas model msp_0230: Inositol phosphate metabolism
Organism: Alistipes inops == Tidjanibacter massiliensis (metagenomic species pangenome msp_0230)
5 reactions.
The model file names no subsystems; reactions are grouped by the subsystem or pathway that their identifiers have in BiGG, VMH, KEGG or MetaCyc, so a group may be only a fragment of its pathway.

1. myo-Inositol 4-phosphate phosphahydrolase, EC 3.1.3.25
   H2O + Inositol 4-phosphate → Phosphate + H+ + L-Inositol  (cytosol)

2. myo-Inositol-hexakisphosphate 3-phosphohydrolase, EC 3.1.3.8, 3.1.3.62
   H2O + Phytate → Phosphate + H+ + Inositol 1,2,4,5,6-pentakisphosphate  (cytosol)

3. 1-Phosphatidyl-D-myo-inositol inositolphosphohydrolase, EC 3.1.4.3, 4.6.1.13
   H2O + 1-Phosphatidyl-myo-inositol → Inositol 1-phosphate + 1,2-Diacyl-sn-glycerol  (cytosol)

4. myo-Inositol 1-phosphate phosphahydrolase, EC 3.1.3.25
   H2O + Inositol 1-phosphate → Phosphate + H+ + L-Inositol  (cytosol)

5. ATP:1-Phosphatidyl-1D-myo-inositol 4-phosphotransferase, EC 2.7.1.67
   ATP + 1-Phosphatidyl-myo-inositol → ADP + Phosphatidylinositol 4-phosphate  (cytosol)